One subsystem of 1871012.0 (lanl/friendlyNets), a genome-scale metabolic model of Mobilibacterium timonense: 15 reactions and 11 genes.
The model file names no subsystems; reactions are grouped by the subsystem or pathway that their identifiers have in BiGG, VMH, KEGG or MetaCyc, so a group may be only a fragment of its pathway.

- Nicotinamide ribonucleotide + H2O → N-Ribosylnicotinamide + Phosphate in the cytosol. Nicotinamide ribonucleotide phosphohydrolase (EC 3.1.3.5), encoded by MBM6990075.1.
- Phosphate + N-Ribosylnicotinamide ⇌ Nicotinamide + H+ + Ribose 1-phosphate in the cytosol. N-Ribosylnicotinamide:orthophosphate ribosyltransferase (EC 2.4.2.1), encoded by MBM6990603.1.
- Phosphate + Nicotinate D-ribonucleoside ⇌ H+ + Niacin + Ribose 1-phosphate in the cytosol. Nicotinate D-ribonucleoside:orthophosphate ribosyltransferase (EC 2.4.2.1), encoded by MBM6990603.1.
- Niacin + H2O + ATP + PRPP → ADP + Phosphate + PPi + H+ + Nicotinate ribonucleotide in the cytosol. nicotinic acid mononucleotide pyrophosphorylase (EC 2.4.2.11, 6.3.4.21), encoded by MBM6990158.1.
- Nicotinate ribonucleotide + H2O → Nicotinate D-ribonucleoside + Phosphate in the cytosol. Nicotinate D-ribonucleotide phosphohydrolase (EC 3.1.3.5), encoded by MBM6990075.1 or MBM6990437.1.
- H2O + Nicotinamide ribonucleotide ⇌ NH3 + Nicotinate ribonucleotide in the cytosol. Nicotinamide-D-ribonucleotide amidohydrolase (EC 3.5.1.42), encoded by MBM6990998.1.
- ATP + Nicotinate ribonucleotide ⇌ Deamido-NAD + PPi in the cytosol. ATP:nicotinamide-nucleotide adenylyltransferase (EC 2.7.7.1, 2.7.7.18), encoded by MBM6991060.1.
- ATP + NH3 + Deamido-NAD → NAD + PPi + AMP + 2 H+ in the cytosol. deamido-NAD+:ammonia ligase (AMP-forming) (EC 6.3.1.5, 6.3.5.1), encoded by MBM6990319.1.
- PPi + Nicotinate ribonucleotide ⇌ PRPP + Niacin in the cytosol. Nicotinate D-ribonucleotide:diphosphate phosphoribosyltransferase (EC 2.4.2.11), encoded by MBM6990158.1.
- H+ + PRPP + Quinolinate → CO2 + PPi + Nicotinate ribonucleotide in the cytosol. Nicotinate-nucleotide:pyrophosphate phosphoribosyltransferase (carboxylating) (EC 2.4.2.19), encoded by MBM6990333.1.
- ATP + Nicotinamide ribonucleotide → NAD + PPi in the cytosol. ATP:nicotinamide-nucleotide adenylyltransferase (EC 2.7.7.1, 2.7.7.18), encoded by MBM6991060.1.
- ATP + NAD → NADP + ADP + H+ in the cytosol. ATP:NAD+ 2'-phosphotransferase (EC 2.7.1.23), encoded by MBM6991099.1.
- O2 + L-Aspartate → H2O2 + H+ + Iminoaspartate in the cytosol. L-aspartate:oxygen oxidoreductase (EC 1.4.3.16), encoded by MBM6990334.1.
- Glycerone-phosphate + Iminoaspartate → Quinolinate + 2 H2O + Phosphate in the cytosol. glycerone phosphate:iminosuccinate alkyltransferase (cyclizing) (EC 2.5.1.72), encoded by MBM6990335.1.
- NADP + L-Aspartate → NADPH + 2 H+ + Iminoaspartate in the cytosol. L-aspartate:NADP+ oxidoreductase (deaminating) (EC 1.4.1.21), no gene assigned.

Genes: MBM6990335.1, MBM6990075.1, MBM6990437.1, MBM6990998.1, MBM6990333.1, MBM6991060.1, MBM6990603.1, MBM6990158.1, MBM6991099.1, MBM6990334.1, MBM6990319.1

Subsystem: Nicotinate and nicotinamide metabolism